A KEGG organism pathway
Organism: Rhodopseudomonas palustris DX-1 (Prokaryotes > Bacteria > Alphaproteobacteria > Rhodopseudomonas)
Derived from the reference map by orthology, which does not show that the pathway is active here.
Only part of this genome's gene assignments is listed here.

Reactions
L-Methionine => S-Adenosyl-L-methionine. Orthophosphate + Diphosphate + S-Adenosyl-L-methionine <=> ATP + L-Methionine + H2O (R00177, EC 2.5.1.6). Catalysed by S-adenosylmethionine synthetase: Rpdx1_4275.
cis-beta-D-Glucosyl-2-hydroxycinnamate => cis-2-Hydroxycinnamate. cis-beta-D-Glucosyl-2-hydroxycinnamate + H2O <=> cis-2-Hydroxycinnamate + D-Glucose (R04998, EC 3.2.1.21). Catalysed by beta-glucosidase: Rpdx1_3792.
3-Dehydroshikimate => 3,5-Dehydroshikimate. 3-Dehydroshikimate + NADP+ <=> 3,5-Dehydroshikimate + NADPH + H+ (R12885, EC 1.1.1.25). Catalysed by shikimate dehydrogenase: Rpdx1_4538.

This pathway is Biosynthesis of various plant secondary metabolites - Rhodopseudomonas palustris DX-1.
KEGG pathway rpx00999
Class: Metabolism > Biosynthesis of other secondary metabolites
